Cardiolipin Biosynthesis CL(i-12:0/i-13:0/i-13:0/i-16:0) (SMP0051522, PW052430)

Organism: Homo sapiens
Category: Disease

Reactions and transport
1. NADH + Dihydroxyacetone phosphate + Hydrogen Ion => NAD + Glycerol 3-phosphate; enzyme: Glycerol-3-phosphate dehydrogenase [NAD(+)], cytoplasmic (GPD1)
2. Isododecanoyl-CoA + Glycerol 3-phosphate => Coenzyme A + LPA(i-12:0/0:0); enzyme: Glycerol-3-phosphate acyltransferase 1, mitochondrial (GPAM)
3. LPA(i-12:0/0:0) + Isotridecanoyl-CoA => PA(i-12:0/i-13:0) + Coenzyme A; enzyme: 1-acyl-sn-glycerol-3-phosphate acyltransferase epsilon (AGPAT5)
4. PA(i-12:0/i-13:0) + Cytidine triphosphate => Pyrophosphate + CDP-DG(i-12:0/i-13:0); enzyme: Phosphatidate cytidylyltransferase 2 (CDS2); EC 2.7.7.41
5. CDP-DG(i-12:0/i-13:0) + Glycerol 3-phosphate => Cytidine monophosphate + PGP(i-12:0/i-13:0); enzyme: CDP-diacylglycerol--glycerol-3-phosphate 3-phosphatidyltransferase, mitochondrial (PGS1); EC 2.7.8.5
6. Water + PGP(i-12:0/i-13:0) => PG(i-12:0/i-13:0) + Phosphate; enzyme: Phosphatidylglycerophosphatase and protein-tyrosine phosphatase 1 (PTPMT1)
7. PG(i-12:0/i-13:0) + CDP-DG(i-13:0/i-16:0) => Cytidine monophosphate + CL(i-12:0/i-13:0/i-13:0/i-16:0); enzyme: Cardiolipin synthase (CRLS1)

Linked pathways
Glycolysis via Dihydroxyacetone phosphate

Proteins
Phosphatidate cytidylyltransferase 2 (CDS2, O95674); Cardiolipin synthase (CRLS1, Q9UJA2); CDP-diacylglycerol--glycerol-3-phosphate 3-phosphatidyltransferase, mitochondrial (PGS1, Q32NB8); Glycerol-3-phosphate acyltransferase 1, mitochondrial (GPAM, Q9HCL2); Glycerol-3-phosphate dehydrogenase [NAD(+)], cytoplasmic (GPD1, P21695); Phosphatidylglycerophosphatase and protein-tyrosine phosphatase 1 (PTPMT1, Q8WUK0); 1-acyl-sn-glycerol-3-phosphate acyltransferase epsilon (AGPAT5, Q9NUQ2)

Metabolites
CDP-DG(i-12:0/i-13:0); CDP-DG(i-13:0/i-16:0); CL(i-12:0/i-13:0/i-13:0/i-16:0); Coenzyme A; Cytidine monophosphate; Cytidine triphosphate; Dihydroxyacetone phosphate; Glycerol 3-phosphate; Hydrogen Ion; Isododecanoyl-CoA; Isotridecanoyl-CoA; LPA(i-12:0/0:0); NAD; NADH; PA(i-12:0/i-13:0); PG(i-12:0/i-13:0); PGP(i-12:0/i-13:0); Phosphate; Pyrophosphate; Water

Summary
Cardiolipin (CL) is an important component of the inner mitochondrial membrane where it constitutes about 20% of the total lipid composition. It is essential for the optimal function of numerous enzymes that are involved in mitochondrial energy metabolism. (Wikipedia) Cardiolipin biosynthesis occurs mainly in the mitochondria, but there also exists an alternative synthesis route for CDP-diacylglycerol that takes place in the endoplasmic reticulum. This second route may supplement this pathway. All membrane-localized enzymes are coloured dark green in the image. First, dihydroxyacetone phosphate (or glycerone phosphate) from glycolysis is used by the cytosolic enzyme glycerol-3-phosphate dehydrogenase [NAD(+)] to synthesize sn-glycerol 3-phosphate. Second, the mitochondrial outer membrane enzyme glycerol-3-phosphate acyltransferase esterifies an acyl-group to the sn-1 position of sn-glycerol 3-phosphate to form 1-acyl-sn-glycerol 3-phosphate (lysophosphatidic acid or LPA). Third, the enzyme 1-acyl-sn-glycerol-3-phosphate acyltransferase converts LPA into phosphatidic acid (PA or 1,2-diacyl-sn-glycerol 3-phosphate) by esterifying an acyl-group to the sn-2 position of the glycerol backbone. PA is then transferred to the inner mitochondrial membrane to continue cardiolipin synthesis. Fourth, magnesium-dependent phosphatidate cytidylyltransferase catalyzes the conversion of PA into CDP-diacylglycerol. Fifth, CDP-diacylglycerol--glycerol-3-phosphate 3-phosphatidyltransferase synthesizes phosphatidylglycerophosphate (PGP). Sixth, phosphatidylglycerophosphatase and protein-tyrosine phosphatase dephosphorylates PGP to form phosphatidylglycerol (PG). Last, cardiolipin synthase catalyzes the synthesis of cardiolipin by transferring a phosphatidyl group from a second CDP-diacylglycerol to PG. It requires a divalent metal cation cofactor. Newly synthesized cardiolipins undergo remodeling, a process carried out by the enzyme tafazzin. A mutated tafazzin gene disrupts this post-synthetic remodeling and causes Barth syndrome (BTHS), an X-linked human disease (PMID: 16973164). BTHS patients seem to lack acyl specificity and consequently, many potential cardiolipin species can exist (PMID: 16226238).

References
PMID 16678169, PMID 21173190, PMID 22409430, PMID 18238778, PMID 16460752, PMID 24549054, PMID 7772607, PMID 14702039, PMID 17974005